Cardiolipin Biosynthesis CL(8:0/11:0/11:0/a-25:0) (SMP0304542)

Organism: Mus musculus
Category: Metabolite Pathway / Metabolic

Description
Cardiolipin (CL) is an important component of the inner mitochondrial membrane where it constitutes about 20% of the total lipid composition. It is essential for the optimal function of numerous enzymes that are involved in mitochondrial energy metabolism (Wikipedia). Cardiolipin biosynthesis occurs mainly in the mitochondria, but there also exists an alternative synthesis route for CDP-diacylglycerol that takes place in the endoplasmic reticulum. This second route may supplement this pathway. All membrane-localized enzymes are coloured dark green in the image. First, dihydroxyacetone phosphate (or glycerone phosphate) from glycolysis is used by the cytosolic enzyme glycerol-3-phosphate dehydrogenase [NAD(+)] to synthesize sn-glycerol 3-phosphate. Second, the mitochondrial outer membrane enzyme glycerol-3-phosphate acyltransferase esterifies an acyl-group to the sn-1 position of sn-glycerol 3-phosphate to form 1-acyl-sn-glycerol 3-phosphate (lysophosphatidic acid or LPA). Third, the enzyme 1-acyl-sn-glycerol-3-phosphate acyltransferase converts LPA into phosphatidic acid (PA or 1,2-diacyl-sn-glycerol 3-phosphate) by esterifying an acyl-group to the sn-2 position of the glycerol backbone. PA is then transferred to the inner mitochondrial membrane to continue cardiolipin synthesis. Fourth, magnesium-dependent phosphatidate cytidylyltransferase catalyzes the conversion of PA into CDP-diacylglycerol. Fifth, CDP-diacylglycerol--glycerol-3-phosphate 3-phosphatidyltransferase synthesizes phosphatidylglycerophosphate (PGP). Sixth, phosphatidylglycerophosphatase and protein-tyrosine phosphatase dephosphorylates PGP to form phosphatidylglycerol (PG). Last, cardiolipin synthase catalyzes the synthesis of cardiolipin by transferring a phosphatidyl group from a second CDP-diacylglycerol to PG. It requires a divalent metal cation cofactor.

References
PMID 3027100, PMID 3755721, PMID 3015943, PMID 1721057, PMID 16682971, PMID 16141072